One subsystem of KBase model GCF_000019785.1, a genome-scale metabolic model of Leptothrix cholodnii SP-6: 7 reactions and 5 genes.
The model file names no subsystems; reactions are grouped by the subsystem or pathway that their identifiers have in BiGG, VMH, KEGG or MetaCyc, so a group may be only a fragment of its pathway.

1. 5-methyltetrahydrofolate:NADP+ oxidoreductase, EC 1.5.1.20
   NADP + 5-Methyltetrahydrofolate <=> NADPH + H+ + 5-10-Methylenetetrahydrofolate  (cytosol)
   Genes: LCHO_RS00585

2. 5,10-methylenetetrahydrofolate:NADP+ oxidoreductase, EC 1.5.1.5
   NADP + 5-10-Methylenetetrahydrofolate <=> NADPH + 5-10-Methenyltetrahydrofolate  (cytosol)
   Genes: LCHO_RS08190

3. 5,10-Methenyltetrahydrofolate 5-hydrolase(decyclizing), EC 3.5.4.9
   H2O + 5-10-Methenyltetrahydrofolate <=> H+ + 10-Formyltetrahydrofolate  (cytosol)
   Genes: LCHO_RS08190

4. 5-methyltetrahydrofolate:NAD+ oxidoreductase, EC 1.5.1.20
   NAD + 5-Methyltetrahydrofolate <=> NADH + H+ + 5-10-Methylenetetrahydrofolate  (cytosol)
   Genes: LCHO_RS00585

5. 5-Formyltetrahydrofolate cyclo-ligase (ADP-forming), EC 6.3.3.2
   ATP + 5-Formyltetrahydrofolate => ADP + Phosphate + 5-10-Methenyltetrahydrofolate  (cytosol)
   Genes: LCHO_RS00575

6. 5,6,7,8-Tetrahydrofolate:NADP+ oxidoreductase, EC 1.5.1.3
   NADP + Tetrahydrofolate <=> NADPH + H+ + Dihydrofolate  (cytosol)
   Genes: LCHO_RS00520 or LCHO_RS06280

7. Dihydrofolate:NADP+ oxidoreductase, EC 1.5.1.3
   NADP + Dihydrofolate <=> NADPH + H+ + Folate  (cytosol)
   Genes: LCHO_RS00520 or LCHO_RS06280

Genes: LCHO_RS00585, LCHO_RS08190, LCHO_RS00575, LCHO_RS00520, LCHO_RS06280

Subsystem: One carbon pool by folate